Organism: Homo sapiens
Category: Metabolic

Description
A triglyceride (TG, triacylglycerol, TAG, or triacylglyceride) is an ester derived from glycerol and three fatty acids. Triglycerides are the main constituents of body fat in humans and other animals, as well as vegetable fat. They are also present in the blood to enable the bidirectional transference of adipose fat and blood glucose from the liver, and are a major component of human skin oils. (Wikipedia) De novo biosynthesis of triglycerides is also known as the phosphatidic acid pathway, and it is mainly associated with the liver and adipose tissue. All membrane-localized enzymes are coloured dark green in the image. First, dihydroxyacetone phosphate (or glycerone phosphate) from glycolysis is used by the cytosolic enzyme glycerol-3-phosphate dehydrogenase [NAD(+)] to synthesize sn-glycerol 3-phosphate. Second, the mitochondrial outer membrane enzyme glycerol-3-phosphate acyltransferase esterifies an acyl-group to the sn-1 position of sn-glycerol 3-phosphate to form 1-acyl-sn-glycerol 3-phosphate (lysophosphatidic acid or LPA). The next three steps are localized to the endoplasmic reticulum membrane. The enzyme 1-acyl-sn-glycerol-3-phosphate acyltransferase converts LPA into phosphatidic acid (1,2-diacyl-sn-glycerol 3-phosphate) by esterifying an acyl-group to the sn-2 position of the glycerol backbone. Next, magnesium-dependent phosphatidate phosphatase catalyzes the conversion of phosphatidic acid into diacylglycerol. Last, the enzyme diacylglycerol O-acyltransferase synthesizes triacylglycerol from diacylglycerol and a fatty acyl-CoA.

Proteins
Glycerol-3-phosphate acyltransferase 1, mitochondrial (GPAM, Q9HCL2); Glycerol-3-phosphate dehydrogenase [NAD(+)], cytoplasmic (GPD1, P21695); 1-acyl-sn-glycerol-3-phosphate acyltransferase alpha (AGPAT1, Q99943); Diacylglycerol O-acyltransferase 1 (DGAT1, O75907); Phosphatidate phosphatase LPIN1 (LPIN1, Q14693)

Metabolites
Coenzyme A; DG(20:3(5Z,8Z,11Z)/18:3(6Z,9Z,12Z)/0:0); Dihydroxyacetone phosphate; Docosahexaenoyl-CoA; Glycerol 3-phosphate; Hydrogen Ion; LPA(20:3(5Z,8Z,11Z)/0:0); Meadoyl-CoA; NAD; NADH; PA(20:3(5Z,8Z,11Z)/18:3(6Z,9Z,12Z)); Phosphate; TG(20:3(5Z,8Z,11Z)/18:3(6Z,9Z,12Z)/22:6(4Z,7Z,10Z,13Z,16Z,19Z)); Water; gamma-Linolenoyl-CoA

Reactions
1. NADH + Dihydroxyacetone phosphate + Hydrogen Ion => NAD + Glycerol 3-phosphate; catalysed by Glycerol-3-phosphate dehydrogenase [NAD(+)], cytoplasmic (GPD1)
2. Meadoyl-CoA + Glycerol 3-phosphate => Coenzyme A + LPA(20:3(5Z,8Z,11Z)/0:0); catalysed by Glycerol-3-phosphate acyltransferase 1, mitochondrial (GPAM)
3. gamma-Linolenoyl-CoA + LPA(20:3(5Z,8Z,11Z)/0:0) => Coenzyme A + PA(20:3(5Z,8Z,11Z)/18:3(6Z,9Z,12Z)); catalysed by 1-acyl-sn-glycerol-3-phosphate acyltransferase alpha (AGPAT1)
4. Water + PA(20:3(5Z,8Z,11Z)/18:3(6Z,9Z,12Z)) => Phosphate + DG(20:3(5Z,8Z,11Z)/18:3(6Z,9Z,12Z)/0:0); catalysed by Phosphatidate phosphatase LPIN1 (LPIN1)
5. Docosahexaenoyl-CoA + DG(20:3(5Z,8Z,11Z)/18:3(6Z,9Z,12Z)/0:0) => TG(20:3(5Z,8Z,11Z)/18:3(6Z,9Z,12Z)/22:6(4Z,7Z,10Z,13Z,16Z,19Z)) + Coenzyme A; catalysed by Diacylglycerol O-acyltransferase 1 (DGAT1)

Linked pathways
Glycolysis via Dihydroxyacetone phosphate

References
PMID 18238778, PMID 21873652, PMID 16214399, PMID 8944226, PMID 24549054, PMID 7772607, PMID 14702039, PMID 17974005

Pathway: De Novo Triacylglycerol Biosynthesis TG(20:3(5Z,8Z,11Z)/18:3(6Z,9Z,12Z)/22:6(4Z,7Z,10Z,13Z,16Z,19Z)) (SMP0023248, PW024123)